Thiazole Biosynthesis I (SMP0470395)

Organism: Bacteroides caccae ATCC 43185
Category: Metabolite Pathway / Metabolic
Propagated by homology from SMP0002055

Summary
This pathway demonstrate the biosynthesis of thiazole moiety in E.coli K-12 strain and Salmonella enterica serovar Typhimurium. L-Tyrosine is generated from tyrosine biosynthesis. With S-Adenosylmethionine and NADPH, L-Tyrosine can be catalyzed into four different small molecules: 4-methylcatechol, dehydroglycine, 5'-deoxyadenosine and L-methionine as well as NADP by dehydroglycine synthase (encoded by thiH gene). Meanwhile, 1-deoxyxylulose-5-phosphate synthase (encoded by dxs gene) catalyzes pyruvic acid and D-Glyceraldehyde 3-phosphate into 1-Deoxy-D-xylulose 5-phosphate. The final reaction of the pathway is facilitated by thiazole synthase (encoded by thiG and thiH), which require a thiocarboxy-[ThiS-Protein], 1-deoxy-D-xylulose 5-phosphate and 2-iminoacetate to form 2-((2R,5Z)-2-Carboxy-4-methylthiazol-5(2H)-ylidene)ethyl phosphate for Thiamin Diphosphate Biosynthesis, as well as a ThiS sulfur-carrier protein and water.